AGORA2 Enterococcus faecalis ATCC 4200: Biotin metabolism
Organism: Enterococcus faecalis ATCC 4200
3 reactions and 7 genes.

1. Biotin-amide amidohydrolase (BAAH)
   Biotin amide + H2O ⇌ Biotin + Ammonium  (cytosol)
   Genes: EFDG_RS12790 or EFDG_RS07050

2. biotin-carboxyl-carrier-protein:carbon-dioxide ligase (ADP-forming) (BTNCLi)
   Holocarboxylase (biotin covalent bound to Lys residue of apoC) + ATP + Bicarbonate → ADP + Carboxybiotin-carboxyl-carrier protein + H+ + phosphate  (cytosol)
   Genes: (EFDG_RS12520 and unknown gene and EFDG_RS05910 and EFDG_RS05900) or (WP_025186460.1 or WP_002404127.1)

3. Biotinidase (Biotin) (BTND1), EC 3.5.1.12
   Biocytin + H2O → Biotin + L-lysine  (cytosol)
   Genes: EFDG_RS07050 or EFDG_RS12790